C4 photosynthetic carbon assimilation cycle, PEPCK type in Dorea formicigenerans ATCC 27755
Subsystem of Generated by homology with MetaCyc database (JunGeng/Microbiota-D3), a genome-scale metabolic model of Dorea formicigenerans ATCC 27755. It holds 3 reactions and 3 genes.

1. aspartate aminotransferase;aspartate transaminase (ASPAMINOTRANS-RXN), EC 2.6.1.1
   2-oxoglutarate + L-aspartate <=> L-glutamate + oxaloacetate  (system)
   Genes: NQ560_RS11190 [WP_005334380.1]

2. phosphoenolpyruvate carboxykinase (ATP) (PEPCARBOXYKIN-RXN), EC 4.1.1.49
   ATP + oxaloacetate => ADP + CO2 + phosphoenolpyruvate  (system)
   Genes: pckA [WP_005333226.1]

3. malate dehydrogenase (oxaloacetate-decarboxylating) (NADP+) (MALIC-NADP-RXN), EC 1.1.1.40
   (S)-malate + NADP+ => CO2 + NADPH + pyruvate  (system)
   Genes: NQ560_RS11255 [WP_040015589.1]